One subsystem of Path2Models BMID000000141153, a genome-scale metabolic model of Chlorobium limicola (strain DSM 245 / NBRC 103803): 2 reactions and 2 genes.
The model assigns no subsystems; reactions are grouped by the KEGG pathway of their KEGG reaction, so a group may be only a fragment of its pathway. Arrows are two-way because the pipeline did not curate directions.

1. 4-fumarylacetoacetate fumarylhydrolase, EC 3.7.1.2
   H2O + 4-fumarylacetoacetate(2-) <=> H(+) + acetoacetate + fumarate(2-)  (intracellular)
   Genes: MetaCyc_GHUH_1292_MONOMER
   KEGG R01364

2. R05551, EC 3.5.1.4, 3.5.1.49
   H2O + acrylamide <=> acrylate + NH4(+)  (intracellular)
   Genes: MetaCyc_GHUH_353_MONOMER
   KEGG R05551

Genes: MetaCyc_GHUH_1292_MONOMER, MetaCyc_GHUH_353_MONOMER

Subsystem: Styrene degradation